D-Glutamine and D-glutamate metabolism in Lacticaseibacillus paracasei COM0101
Subsystem of Lactobacillus paracasei COM0101 (Tjmoutinho/Lactobacillus), a genome-scale metabolic model of Lacticaseibacillus paracasei COM0101. It holds 3 reactions and 3 genes.
The model file names no subsystems; reactions are grouped by the subsystem or pathway that their identifiers have in BiGG, VMH, KEGG or MetaCyc, so a group may be only a fragment of its pathway.

1. glutamate racemase, EC 5.1.1.3
   L-Glutamate ⇌ D-Glutamate  (cytosol)
   Genes: 1226299_._3_._peg_._281 or 1226299_._3_._peg_._2004

2. UDP-N-acetylmuramoyl-L-alanine:D-glutamate ligase(ADP-forming), EC 6.3.2.9
   ATP + D-Glutamate + UDP-N-acetylmuramoyl-L-alanine → ADP + Phosphate + H+ + UDP-N-acetylmuramoyl-L-alanyl-D-glutamate  (cytosol)
   Genes: 1226299_._3_._peg_._2489

3. UDP-N-acetylmuramate:L-alanine ligase (ADP-forming), EC 6.3.2.8
   ATP + L-Alanine + UDP-MurNAc → ADP + Phosphate + H+ + UDP-N-acetylmuramoyl-L-alanine  (cytosol)

Genes: 1226299_._3_._peg_._2489, 1226299_._3_._peg_._281, 1226299_._3_._peg_._2004